Methane metabolism in Streptococcus agalactiae serotype V (strain ATCC BAA-611 / 2603 V/R)
Subsystem of Path2Models BMID000000141805, a genome-scale metabolic model of Streptococcus agalactiae serotype V (strain ATCC BAA-611 / 2603 V/R). It holds 24 reactions and 39 genes.
The model assigns no subsystems; reactions are grouped by the KEGG pathway of their KEGG reaction, so a group may be only a fragment of its pathway. Arrows are two-way because the pipeline did not curate directions.

reaction | equation | compartment | EC | gene rule | PMID
MNXR2184_i: D-fructose-1,6-bisphosphate D-glyceraldehyde-3-phosphate-lyase (glycerone-phosphate-forming) | D-fructofuranose 1,6-bisphosphate(4-) ⇌ D-glyceraldehyde 3-phosphate + glycerone phosphate | intracellular | 4.1.2.13 | SAG0127 or MetaCyc_GHVY_181_MONOMER | -
MNXR1537_i: ATP:glycerone phosphotransferase | H(+) + ADP + glycerone phosphate ⇌ ATP + glycerone | intracellular | 2.7.1.29 | SAG1650 or SAG1651 or MetaCyc_GHVY_1746_MONOMER or MetaCyc_GHVY_1747_MONOMER | -
MNXR39694_i: ATP:D-fructose-6-phosphate 1-phosphotransferase | H(+) + D-fructofuranose 1,6-bisphosphate(4-) + ADP ⇌ ATP + beta-D-fructofuranose 6-phosphate(2-) | intracellular | 2.7.1.11 | SAG0940 or SAG0516 or MetaCyc_GHVY_1031_MONOMER | -
MNXR39683_i: D-Fructose-1,6-bisphosphate 1-phosphohydrolase | H2O + D-fructofuranose 1,6-bisphosphate(4-) ⇌ beta-D-fructofuranose 6-phosphate(2-) + phosphate | intracellular | 3.1.3.11 | SAG0516 or SAG0940 or MetaCyc_GHVY_606_MONOMER | -
MNXR4486_i: O-phospho-L-serine phosphohydrolase | H2O + O-phospho-L-serine ⇌ L-serine + phosphate | intracellular | 3.1.3.2, 3.1.3.26, 3.1.3.3, 3.1.3.8 | SAG0625 or MetaCyc_GHVY_716_MONOMER | -
MNXR2619_i: 5,10-Methylenetetrahydrofolate:glycine hydroxymethyltransferase | (6R)-5,10-methylenetetrahydrofolate + H2O + glycine ⇌ L-serine + (6S)-5,6,7,8-tetrahydrofolate | intracellular | 2.1.2.1 | SAG1074 or MetaCyc_GHVY_1165_MONOMER | -
MNXR18595_i: 5,10-methylenetetrahydromethanopterin:glycine hydroxymethyltransferase | H2O + glycine + 5,10-methylenetetrahydromethanopterin(3-) ⇌ L-serine + 5,6,7,8-tetrahydromethanopterin(3-) | intracellular | 2.1.2.-, 2.1.2.1 | SAG1074 | -
MNXR5465_i: L-Serine:glyoxylate aminotransferase | L-serine + glyoxylate ⇌ glycine + 3-hydroxypyruvate | intracellular | 2.6.1.45 | SAG1074 | -
MNXR4502_i: acetyl-CoA:phosphate acetyltransferase | CoA + acetyl phosphate(2-) ⇌ acetyl-CoA(4-) + phosphate | intracellular | 2.3.1.8 | SAG1092 or MetaCyc_GHVY_1183_MONOMER | -
MNXR56605_i: pyruvate:ferredoxin 2-oxidoreductase (CoA-acetylating) | H(+) + CO(2) + reduced ferredoxin + acetyl-CoA(4-) ⇌ CoA + oxidized ferredoxin + pyruvate | intracellular | 1.2.7.-, 1.2.7.1 | SAG0331 or SAG0878 or SAG0879 or SAG0880 or SAG0881 or SAG1727 | -
MNXR4414_i: ATP:pyruvate,water phosphotransferase | H2O + pyruvate + ATP ⇌ 2 H(+) + AMP + phosphoenolpyruvate + phosphate | intracellular | 2.7.9.2 | SAG0941 | -
MNXR1898_i: 2-phospho-D-glycerate hydro-lyase (phosphoenolpyruvate-forming) | H2O + phosphoenolpyruvate ⇌ 2-phospho-D-glycerate | intracellular | 4.2.1.11 | SAG0628 or MetaCyc_GHVY_719_MONOMER | -
MNXR4195_i: 2-Phospho-D-glycerate 2,3-phosphomutase | 3-phospho-D-glycerate ⇌ 2-phospho-D-glycerate | intracellular | 5.4.2.1, 5.4.2.4 | SAG0092 or SAG0752 or SAG0764 or MetaCyc_GHVY_145_MONOMER or MetaCyc_GHVY_843_MONOMER or MetaCyc_GHVY_855_MONOMER | -
MNXR2757_i: ATP:(R)-glycerate 2-phosphotransferase | H(+) + 2-phospho-D-glycerate + ADP ⇌ D-glycerate + ATP | intracellular | 2.7.1.165, 2.7.1.31 | MetaCyc_GHVY_884_MONOMER | -
MNXR4381_i: phosphate:oxaloacetate carboxy-lyase (adding phosphate;phosphoenolpyruvate-forming) | H(+) + oxaloacetate + phosphate ⇌ CO(2) + H2O + phosphoenolpyruvate | intracellular | 4.1.1.31 | SAG0759 | -
MNXR2200_i: Formate:NAD+ oxidoreductase | formate + NAD(+) ⇌ NADH(2-) + CO(2) | intracellular | 1.2.1.2 | - | -
MNXR4184_i: 3-Phospho-D-glycerate:NAD+ 2-oxidoreductase | H(+) + NADH(2-) + 3-phospho-hydroxypyruvate ⇌ 3-phospho-D-glycerate + NAD(+) | intracellular | 1.1.1.95 | SAG1566 or MetaCyc_GHVY_1902_MONOMER | -
MNXR3464_i: (S)-malate:NAD+ oxidoreductase | H(+) + NADH(2-) + oxaloacetate ⇌ NAD(+) + (S)-malate | intracellular | 1.1.1.299, 1.1.1.37, 1.1.1.38 | MetaCyc_GHVY_2016_MONOMER | -
MNXR9750_i: (S)-Malate:CoA ligase (ADP-forming) | CoA + ATP + (S)-malate ⇌ (S)-malyl-CoA + ADP + phosphate | intracellular | 6.2.1.9 | - | -
MNXR7109_i: (3S)-3-carboxy-3-hydroxypropanoyl-CoA glyoxylate-lyase (acetyl-CoA-forming) | acetyl-CoA(4-) + glyoxylate ⇌ (S)-malyl-CoA | intracellular | 4.1.3.24 | - | -
MNXR390_i: ATP:acetate phosphotransferase | acetyl phosphate(2-) + ADP ⇌ acetate + ATP | intracellular | 2.7.2.1, 2.7.2.15 | SAG0168 or MetaCyc_GHVY_227_MONOMER | -
MNXR59371_i: trimethylamine:electron-transferring flavoprotein oxidoreductase(demethylating) | H2O + Electron-transferring flavoprotein + trimethylamine ⇌ a reduced electron-transfer flavoprotein + formaldehyde + dimethylaminium | intracellular | 1.5.8.2 | SAG1061 | -
MNXR2064_i: S-(hydroxymethyl)glutathione synthase | formaldehyde + glutathione ⇌ S-(hydroxymethyl)glutathione(1-) | intracellular | 4.4.1.22 | - | -
MNXR32268_i: 3-Phosphoserine:2-oxoglutarate aminotransferase | 2-oxoglutarate + O-phospho-L-serine ⇌ 3-phospho-hydroxypyruvate + L-glutamate | intracellular | 2.6.1.52 | - | -